A KEGG organism pathway
Organism: Lactococcus lactis subsp. cremoris SK11 (Prokaryotes > Bacteria > Bacilli > Lactococcus)
Genes are placed on KEGG's reference pathway by orthology. The organism may not use every step.

Genes:
LACR_0885: NADH dehydrogenase, FAD-containing subunit [K03885; EC 1.6.5.9]
LACR_0886: NADH dehydrogenase, FAD-containing subunit [K03885; EC 1.6.5.9]
LACR_0737: cytochrome bd quinol oxidase subunit 1 apoprotein [K00425; EC 7.1.1.7]
LACR_0738: cytochrome bd quinol oxidase subunit 2 apoprotein [K00426; EC 7.1.1.7]
LACR_1935: ATP synthase F1 subcomplex alpha subunit [K02111; EC 7.1.2.2, 7.2.2.1]
LACR_1933: ATP synthase F1 subcomplex beta subunit [K02112; EC 7.1.2.2, 7.2.2.1]
LACR_1934: ATP synthase F1 subcomplex gamma subunit [K02115]
LACR_1936: ATP synthase F1 subcomplex delta subunit [K02113]
LACR_1932: ATP synthase F1 subcomplex epsilon subunit [K02114]
LACR_1938: ATP synthase F0 subcomplex A subunit [K02108]
LACR_1937: ATP synthase F0 subcomplex B subunit [K02109]
LACR_1939: ATP synthase F0 subcomplex C subunit [K02110]
LACR_0627: Inorganic pyrophosphatase [K01507; EC 3.6.1.1]
LACR_1998: Inorganic pyrophosphatase/exopolyphosphatase [K15986; EC 3.6.1.1]

The pathway described above: Oxidative phosphorylation - Lactococcus lactis subsp. cremoris SK11
KEGG pathway llc00190
Class: Metabolism > Energy metabolism

Modules complete in this genome:
F-type ATPase, prokaryotes and chloroplasts (M00157)
